SRR9206330.asm1 (Gibbons-Lab/2021_microbiome_course_data): Amino acids and related molecules
Organism: an organism or community that the file does not name
17 reactions and 12 genes.
The model file names no subsystems; reactions are grouped by the subsystem or pathway that their identifiers have in BiGG, VMH, KEGG or MetaCyc, so a group may be only a fragment of its pathway.

1. Tetrahydrodipicolinate acetyltransferase, EC 2.3.1.-, 2.3.1.89
   Acetyl-CoA + H2O + 2,3,4,5-Tetrahydrodipicolinate <-> N Acetyl L 2 amino 6 oxopimelate + Coenzyme A  (cytosol)
   Rhea 13085, 13086; KEGG R04364; MetaNetX MNXR95864

2. Acetyl L L diaminopimelate aminotransferase
   N Acetyl L 2 amino 6 oxopimelate + L-Glutamate -> N6 Acetyl LL 2 6 diaminopimelate + 2-Oxoglutarate  (cytosol)
   Genes: k141_220_66
   MetaNetX MNXR95903

3. N6 acetyl LL 2 6 diaminoheptanedioate amidohydrolase
   N6 Acetyl LL 2 6 diaminopimelate + H2O <-> LL-2,6-Diaminoheptanedioate + Acetate  (cytosol)
   MetaNetX MNXR95477

4. Histidinol phosphate transaminase, EC 2.6.1.9
   L-Glutamate + 3-(Imidazol-4-yl)-2-oxopropyl phosphate <-> 2-Oxoglutarate + L-Histidinol phosphate  (cytosol)
   Genes: k141_239_44
   Rhea 23744, 23745; KEGG R03243; MetaNetX MNXR95852

5. Dihydroxy acid dehydratase  2 3 dihydroxy 3 methylpentanoate
   (R)-2,3-Dihydroxy-3-methylpentanoate -> R 2 Oxo 3 methylpentanoate + H2O  (cytosol)
   Genes: k141_75_28
   MetaNetX MNXR97360

6. Isoleucine dehydrogenase, EC 1.4.1.20, 1.4.1.9
   H2O + L-Isoleucine + Nicotinamide adenine dinucleotide <-> R 2 Oxo 3 methylpentanoate + H+ + Nicotinamide adenine dinucleotide - reduced + Ammonium  (cytosol)
   MetaNetX MNXR100816

7. Imidazole glycerol 3 phosphate synthase, EC 2.4.2.-, 4.1.3.-
   L-Glutamine + 5-[(5-phospho-1-deoxyribulos-1-ylamino)methylideneamino]-1-(5-phosphoribosyl)imidazole-4-carboxamide -> 5-Amino-1-(5-Phospho-D-ribosyl)imidazole-4-carboxamide + D-erythro-1-(Imidazol-4-yl)glycerol 3-phosphate + L-Glutamate + H+  (cytosol)
   Genes: k141_120_19 or (k141_120_19 and k141_120_21)
   Rhea 24793, 24794; KEGG R04558; MetaNetX MNXR100811

8. Imidazoleglycerol phosphate dehydratase, EC 4.2.1.19
   D-erythro-1-(Imidazol-4-yl)glycerol 3-phosphate -> H2O + 3-(Imidazol-4-yl)-2-oxopropyl phosphate  (cytosol)
   Genes: k141_239_45
   Rhea 11040, 11041; KEGG R03457; MetaNetX MNXR100813

9. Imidazolonepropionase, EC 3.5.2.7
   4-Imidazolone-5-propanoate + H2O -> N-Formimidoyl-L-glutamate  (cytosol)
   Genes: k141_266_71
   Rhea 23660, 23661; KEGG R02288; MetaNetX MNXR100896

10. L methionine S oxide reductase  trdrd, EC 1.8.4.13, 1.8.4.14
   L Methionine S oxide + Reduced thioredoxin -> H2O + L-Methionine + Oxidized thioredoxin  (cytosol)
   Genes: k141_94_71
   KEGG R02025; MetaNetX MNXR101484

11. L methionine R oxide  H2O2
   Hydrogen peroxide + L-Methionine -> H2O + L methionine R oxide  (cytosol)
   Genes: k141_94_71
   MetaNetX MNXR101486

12. L methionine R oxide reductase  trdrd
   L methionine R oxide + Reduced thioredoxin -> H2O + L-Methionine + Oxidized thioredoxin  (cytosol)
   Genes: k141_94_71
   MetaNetX MNXR101485

13. Phosphoribosyl AMP cyclohydrolase, EC 3.5.4.19
   H2O + 1-(5-Phosphoribosyl)-AMP -> 1-(5-Phosphoribosyl)-5-[(5-phosphoribosylamino)methylideneamino]imidazole-4-carboxamide  (cytosol)
   Genes: k141_120_18
   Rhea 20049, 20050; KEGG R04037; MetaNetX MNXR103154

14. Sulfinoalanine decarboxylase, EC 4.1.1.15, 4.1.1.29
   L-Cysteate + H+ -> CO2 + Taurine  (cytosol)
   Rhea 25221, 25222; KEGG R01682; MetaNetX MNXR101032

15. O succinylhomoserine lyase  methanethiol, EC 4.2.99.9
   Methanethiol + O-Succinyl-L-homoserine -> H+ + L-Methionine + Succinate  (cytosol)
   Genes: k141_94_63
   MetaNetX MNXR104383

16. Tryptophanase  L cysteine, EC 4.4.1.1, 4.4.1.28, 4.4.1.8
   L-Cysteine + H2O -> Hydrogen sulfide + Ammonium + Pyruvate  (cytosol)
   Genes: k141_239_18
   Rhea 24931, 24932; KEGG R00782; MetaNetX MNXR96994

17. 2 keto 4 methylthiobutyrate transamination
   2-keto-4-methylthiobutyrate + L-Aspartate -> L-Methionine + Oxaloacetate  (cytosol)
   Genes: k141_92_9
   MetaNetX MNXR105129

Genes: k141_220_66, k141_75_28, k141_239_44, k141_120_19, k141_120_21, k141_239_45, k141_266_71, k141_94_71, k141_120_18, k141_94_63, k141_239_18, k141_92_9